SRR9206083.asm1 (Gibbons-Lab/2021_microbiome_course_data), a genome-scale metabolic model of an organism or community that the file does not name: subsystems with one or two reactions
The model file names no subsystems; reactions are grouped by the subsystem or pathway that their identifiers have in BiGG, VMH, KEGG or MetaCyc, so a group may be only a fragment of its pathway.

- H+ + L-Lactaldehyde + NADPH ⇌ 1,3-Propanediol + NADP+ in the cytosol. 1,3-propanediol dehydrogenase, encoded by k141_85_50.
Subsystem: Alternate Carbon

- 2-Dehydropantoate ⇌ 3-Methyl-2-oxobutanoate + Formaldehyde in the cytosol. 2-dehydropantoate formaldehyde-lyase (3-methyl-2-oxobutanoate-forming) (EC 2.1.2.11, 4.1.2.12), encoded by k141_44_109.
- Beta-Alanine + ATP + (R)-Pantoate → AMP + H+ + (R)-Pantothenate + Diphosphate in the cytosol. Pantoate---beta-alanine ligase (EC 6.3.2.1), encoded by k141_112_34.
Subsystem: Pantothenate and CoA biosynthesis

- 2-Oxoglutarate + H+ + Isochorismate ⇌ 2-Succinyl-6-hydroxy-2,4-cyclohexadiene-1-carboxylate + CO2 + Pyruvate in the cytosol. 2 succinyl 6 hydroxy 2 4 cyclohexadiene 1 carboxylate synthase (EC 2.2.1.9, 2.5.1.64, 4.1.1.71, 4.1.3.-, 4.2.99.20), encoded by k141_70_21.
- All-trans-Heptaprenyl diphosphate + Isopentenyl diphosphate → All-trans-Octaprenyl diphosphate + Diphosphate in the cytosol. R05611, encoded by k141_34_6.
Subsystem: Ubiquinone and other terpenoid-quinone biosynthesis

- CoA + 3-Oxoadipyl-CoA → Acetyl-CoA + Succinyl-CoA in the cytosol. 3-oxoadipyl-CoA thiolase (EC 2.3.1.16, 2.3.1.174), no gene assigned.
- 4-Carboxymuconolactone + H+ → 5-Oxo-4,5-dihydrofuran-2-acetate + CO2 in the cytosol. 4 carboxymuconolactone decarboxylase (EC 4.1.1.44), encoded by k141_73_117.
Subsystem: Benzoate degradation

- R Acetoin + CoA + NAD+ → Acetaldehyde + Acetyl-CoA + H+ + NADH in the cytosol. Acetoin dehydrogenase, encoded by k141_120_71 and k141_26_30.
Subsystem: Alternate Carbon, Butanediol Metabolism

- 2-Aminoethylphosphonate + Pyruvate → Phosphonoacetaldehyde + L-Alanine + H+ in the cytosol. 2 aminoethylphosphonate pyruvate transaminase (EC 2.6.1.37), encoded by k141_18_6.
- Phosphonoacetaldehyde + H2O → Acetaldehyde + Phosphate in the cytosol. Phosphonoacetaldehyde hydrolase (EC 3.11.1.1), encoded by k141_54_292.
Subsystem: aminophosphonate metabolism

- 5-amino-1-(5-phospho-D-ribosyl)imidazole + H2O → 4-Amino-5-hydroxymethyl-2-methylpyrimidine + Glycolaldehyde + 0.5 O2 + Phosphate in the cytosol. 4 amino 5 hydroxymethyl 2 methylpyrimidine synthetase, encoded by k141_2_6.
- Dethiobiotin + 2 Sulfur → Biotin + Hydrogen sulfide in the cytosol. Biotin synthase (EC 2.8.1.6), encoded by k141_73_68.
Subsystem: Coenzymes and prosthetic groups

- O Acetyl L homoserine + Hydrogen sulfide → Acetate + L-Homocysteine + H+ in the cytosol. O-aceytlhomoserine thiol lyase, encoded by k141_121_22.
Subsystem: Amino acid metabolism: Cysteine and Methionine metabolism

- 5-amino-1-(5-phospho-D-ribosyl)imidazole + ATP + CO2 + H2O → 5-amino-1-(5-phospho-D-ribosyl)imidazole-4-carboxylate + ADP + 2 H+ + Phosphate in the cytosol. Phosphoribosylaminoimidazole carboxylase  ATP dependent, encoded by k141_23_3.
- ATP + Glycine + 5-Phospho-beta-D-ribosylamine ⇌ ADP + N1-(5-Phospho-D-ribosyl)glycinamide + H+ + Phosphate in the cytosol. Phosphoribosylamine---glycine ligase (EC 6.3.4.13), encoded by k141_34_15.
Subsystem: Purine metabolism (De novo)

- 5-amino-1-(5-phospho-D-ribosyl)imidazole + CO2 ⇌ 5-amino-1-(5-phospho-D-ribosyl)imidazole-4-carboxylate + H+ in the cytosol. Phosphoribosylaminoimidazole carboxylase (EC 4.1.1.21), encoded by k141_23_3 or (k141_23_3 and k141_44_103).
Subsystem: IMP Biosynthesis

- D-Glyceraldehyde + H+ + NADPH ⇌ Glycerol + NADP+ in the cytosol. Alcohol dehydrogenase  glycerol  NADP (EC 1.1.1.2, 1.1.1.21, 1.1.1.372, 1.1.1.72), encoded by k141_112_273 or k141_73_128.
Subsystem: Glycerolipid metabolism

- L-Carnosine + H2O → Beta-Alanine + L-Histidine in the cytosol. Nalpha-(beta-alanyl)-L-histidine hydrolase IR, encoded by k141_17_41 or k141_86_12.
- Beta-Alanine + Pyruvate ⇌ L-Alanine + Malonate semialdehyde in the cytosol. B alanine pyruvate aminotransferase (EC 2.6.1.18), encoded by k141_73_68.
Subsystem: beta-Alanine metabolism

- L-Aspartate + H+ → L-Alanine + CO2 in the cytosol. Aspartate 4-decarboxylase (EC 4.1.1.12), encoded by k141_44_73.
Subsystem: Alanine, aspartate and glutamate metabolism

- Cellobiose + H2O → 2 D-Glucose in the periplasm. Beta glucosidase  periplasmic, encoded by k141_81_131.
Subsystem: Cell Envelope Biosynthesis, Cellulose Metabolism

- 2 Hydrogen peroxide → 2 H2O + O2 in the cytosol. Catalase (EC 1.11.1.21, 1.11.1.6), encoded by k141_54_11.
- 2 H+ + 2 Superoxide anion → Hydrogen peroxide + O2 in the cytosol. Superoxide dismutase (EC 1.15.1.1), encoded by k141_2_11.
Subsystem: ROS Detoxification

- Choline + FAD → Betaine aldehyde + FADH2 in the cytosol. Choline dehydrogenase  FAD dependent (EC 1.1.99.1), encoded by k141_112_273.
Subsystem: Other function

- FAD + H2O + D-Methionine → 2-keto-4-methylthiobutyrate + FADH2 + Ammonium in the cytosol. D Amino acid dehydrogenase  D met, no gene assigned.
Subsystem: Alternate Carbon and Nitrogen source, D Amino acids Metabolism

- NADH + Orotate + H+ → (S)-Dihydroorotate + NAD+ in the cytosol. Dihydoorotic acid dehydrogenase (EC 1.3.1.14), encoded by k141_37_124.
Subsystem: Pyrimidine Biosynthesis

- 2,5-diketo-D-gluconate + H+ + NADPH → 2-Dehydro-D-gluconate + NADP+ in the cytosol. 2 5 diketo D gluconate reductase, encoded by k141_73_128.
Subsystem: Alternate Carbon, Ascorbate and Aldarate Metabolism

- 5,6-dihydrouracil + NADP+ ⇌ H+ + NADPH + Uracil in the cytosol. Dihydrouracil dehydrogenase (NADP) (EC 1.3.1.2), encoded by k141_37_124 or (k141_112_36 and k141_37_124).
Subsystem: Pyrimidine catabolism

- 2,3-diketo-5-methylthio-1-phosphopentane + H2O → 1,2-Dihydroxy-5-(methylthio)pent-1-en-3-one + Phosphate in the cytosol. Enolase-phosphatase E1 (EC 3.1.3.77), no gene assigned.
Subsystem: Methionine Salvage

- Formate + NAD+ → CO2 + NADH in the cytosol. Formate dehydrogenase (EC 1.2.1.2), encoded by k141_83_125 or k141_97_139.
Subsystem: Methane metabolism

- Flavin mononucleotide reduced C17H21N4O9P + O2 + Taurine → Aminoacetaldehyde C2H5NO + FMN C17H19N4O9P + H2O + H+ + Sulfite in the cytosol. FMN dependent monooxygenase  taurine, no gene assigned.
Subsystem: Phosphate and sulfur

- 2 Reduced ferredoxin + H+ + NADP+ ⇌ 2 Oxidized ferredoxin + NADPH in the cytosol. Ferredoxin---NADP+ reductase (EC 1.18.1.2), encoded by k141_85_31.
- H+ + NADPH + 0.5 O2 → H2O + NADP+ in the cytosol. Mehler reaction (EC 1.6.3.2), encoded by k141_87_12.
Subsystem: Photosynthesis

- Farnesyl diphosphate + Isopentenyl diphosphate → Geranylgeranyl diphosphate + Diphosphate in the cytosol. Farnesyltranstransferase (EC 2.5.1.29), encoded by k141_124_26 or k141_34_6 or k141_54_225.
Subsystem: Cholesterol metabolism

- Glutaryl-CoA mitochondria ⇌ Crotonoyl-CoA + CO2 + H+ in the cytosol. GCDH, no gene assigned.
Subsystem: Lysine degradation

- Beta-1,3/1,4-glucan (Barley, n=4, Glc beta1->3,4 Glc) + 3 H2O → 4 D-Glucose in the cytosol. Glucan hydrolysis by beta-1,4- and beta-1,3 glucosidase, encoded by k141_101_66 or k141_122_111 or k141_97_169.
- Beta-1,3/1,4-glucan (Barley, n=6, Glc beta1->3,4 Glc) + 5 H2O → 6 D-Glucose in the cytosol. Glucan hydrolysis by beta-1,4- and beta-1,3 glucosidase, encoded by k141_101_66 or k141_122_111 or k141_97_169.
Subsystem: Glucan Metabolism

- Glyoxylate + H+ + NADH + Ammonium → Glycine + H2O + NAD+ in the cytosol. Gylcine dehydrogenase (deamidating), encoded by k141_110_43.
Subsystem: Photorespiration/Glyoxylate Degredation

- (R)-S-Lactoylglutathione ⇌ Reduced glutathione + Methylglyoxal in the cytosol. Glyoxalase I; Ni-dependent (EC 4.4.1.5), encoded by k141_110_69.
Subsystem: Calvin cycle/Pentose phosphate pathway

- 2 Reduced glutathione + Hydrogen peroxide → Oxidized glutathione + 2 H2O in the cytosol. Glutathione peridoxase (EC 1.11.1.9), encoded by k141_101_53 or k141_8_137.
Subsystem: Glutathione metabolism

- H+ + NADPH ⇌ Hydrogen + NADP+ in the cytosol. Bidirectional [NiFe] Hydrogenase (EC 1.12.1.3, 1.12.1.5), encoded by k141_97_139 and k141_97_141.
Subsystem: Hydrogen production

- 2 H+ + Hydroxylamine + NADH ⇌ H2O + NAD+ + Ammonium in the cytosol. Hydroxylamine reductase (EC 1.7.1.10, 1.7.99.1), encoded by k141_44_120.
- Nitrate + Reduced thioredoxin → H2O + Nitrite + Oxidized thioredoxin in the cytosol. NTRARz, encoded by k141_101_53.
Subsystem: Nitrite metabolism

- All trans Hexaprenyl diphosphate + Isopentenyl diphosphate → All-trans-Heptaprenyl diphosphate + Diphosphate in the cytosol. Trans-hexaprenyltranstransferase (EC 2.5.1.-), encoded by k141_34_6.
Subsystem: Teichoic acid biosynthesis

- 2-Hydroxyhepta-2-4-dienedioate ⇌ 2-Oxohept-3-ene-1,7-dioate in the cytosol. 2-hydroxyhepta-2,4-diene-1,7-dioate isomerase, encoded by k141_8_51.
- 2-Oxohept-3-ene-1,7-dioate + H2O → 2,4-Dihydroxyhept-2-enedioate in the cytosol. 2-oxo-hept-3-ene-1,7-dioate hydratase (EC 4.2.1.-), no gene assigned.
Subsystem: Tyrosine metabolism

- Mercaptopyruvate + Sulfite → Pyruvate + Thiosulfate in the cytosol. 3-Mercaptopyruvate:Cyanide Sulfurtransferase, no gene assigned.
Subsystem: Sulfite metabolism

- 4-Hydroxy-2-oxohexanoic acid → Propanal + Pyruvate in the cytosol. 4-hydroxy-2-oxopentanoate aldolase(p-xylene) (EC 4.1.2.n4, 4.1.3.39, 4.1.3.43), no gene assigned.
Subsystem: Aromatic Compounds Degradation, Toluene Pathway

- Isocitrate + NAD+ ⇌ 2-Oxoglutarate + CO2 + NADH in the cytosol. Isocitrate dehydrogenase (NAD) (EC 1.1.1.286, 1.1.1.41), encoded by k141_54_237.
Subsystem: Citrate cycle (TCA cycle)

- Acetyl-CoA + 20 H+ + 7 Malonyl CoA + 14 NADPH → 7 CO2 + 8 CoA + 6 H2O + Hexadecanoate (n-C16:0) + 14 NADP+ in the cytosol. B-ketoacyl synthetase (palmitate, n-C16:0) (EC 2.3.1.41, 2.3.1.85), encoded by (k141_122_57 and k141_8_3) or (k141_112_277 and k141_122_57 and k141_37_287) or (k141_112_277 and k141_115_133 and k141_122_57 and k141_37_287 and k141_8_3).
Subsystem: Fatty acid elongation

- H+ [extracellular space] + Potassium [cytosol] → H+ [cytosol] + Potassium [extracellular space]. Potassium transport out via proton antiport, encoded by k141_104_6.
- Zinc [extracellular space] → Zinc [cytosol]. Cation Diffusion Facilitator (Cdf) Tcdb:2.A.4.2.3, encoded by k141_107_2 or k141_112_222 or k141_22_19.
Subsystem: Channel-type facilitator

- 2-Oxoglutarate + L-Lysine ⇌ L 2 Aminoadipate 6 semialdehyde + L-Glutamate in the cytosol. R00457, no gene assigned.
Subsystem: L-alpha-aminoadipic acid (L-AAA) biosynthesis

- H2O + Laminaribiose → 2 D-Glucose in the cytosol. Laminaribiase, encoded by k141_122_111 or k141_97_169.
Subsystem: Laminarine Metabolism

- ATP + (R)-3-Hydroxybutanoate + 2 L-Lysine + 2 NADP+ + 3.5 O2 + Octanoyl-CoA (n-C8:0CoA) + Salicylate + L-Serine → ADP + Carboxymycobactin T (R=8 carbon, final carbon is carboxyl group) + CO2 + CoA + 5 H2O + 2 H+ + 2 NADPH + Phosphate in the cytosol. MCBTS3, encoded by k141_37_287.
Subsystem: Membrane Metabolism

- 2-C-methyl-D-erythritol 4-phosphate + CTP + H+ → 4-(cytidine 5'-diphospho)-2-C-methyl-D-erythritol + Diphosphate in the cytosol. 2-C-methyl-D-erythritol 4-phosphate cytidylyltransferase, encoded by k141_8_89.
Subsystem: Cofactor and Prosthetic Group Biosynthesis, Terpenoid backbone biosynthesis

- H2O + 1D-myo-Inositol 1-phosphate → Myo-Inositol + Phosphate in the cytosol. Myo-inositol 1-phosphatase, encoded by k141_106_26.
- Phosphoenolpyruvate + UDP-N-acetyl-D-glucosamine → Phosphate + UDP-N-acetyl-3-O-(1-carboxyvinyl)-D-glucosamine in the cytosol. UDP-N-acetylglucosamine 1-carboxyvinyltransferase, encoded by k141_54_46.
Subsystem: Cell Wall/Membrane/Envelope Metabolism

- 2 H+ + 5,10-Methylenetetrahydrofolate + NADPH → 5-Methyltetrahydrofolate + NADP+ in the cytosol. 5, 10 methylenetetrahydrofolate reductase NADPH (EC 1.5.1.20), encoded by k141_93_25 or k141_97_85.
Subsystem: Cofactor biosynthesis: Folate biosynthesis

- 3 H+ [cytosol] + Menaquinone 6 [cytosol] + NADPH [cytosol] → 2 H+ [extracellular space] + Menaquinol 6 [cytosol] + NADP+ [cytosol]. NDH 1, encoded by k141_104_10 and k141_104_12 and k141_104_13 and k141_104_4 and k141_104_6 and k141_97_140.
Subsystem: Respiratory chain

- H+ + Ammonia ⇌ Ammonium in the cytosol. Ammomnium proton dissociation, spontaneous (no gene).
Subsystem: Other

- ATP + H2O → ADP + H+ + Phosphate in the cytosol. Nucleoside-triphosphatase (ATP) (EC 3.6.1.15, 3.6.1.3, 3.6.1.5, 3.6.1.8, 3.6.3.1, 3.6.3.10, 3.6.3.11, 3.6.3.12, 3.6.3.14, 3.6.3.15, 3.6.3.16, 3.6.3.17, 3.6.3.18, 3.6.3.19, 3.6.3.2, 3.6.3.20, 3.6.3.21, 3.6.3.22, 3.6.3.23, 3.6.3.24, 3.6.3.25, 3.6.3.26, 3.6.3.27, 3.6.3.28, 3.6.3.29, 3.6.3.3, 3.6.3.30, 3.6.3.31, 3.6.3.32, 3.6.3.33, 3.6.3.34, 3.6.3.35, 3.6.3.36, 3.6.3.37, 3.6.3.38, 3.6.3.39, 3.6.3.4, 3.6.3.40, 3.6.3.41, 3.6.3.42, 3.6.3.43, 3.6.3.44, 3.6.3.46, 3.6.3.47, 3.6.3.48, 3.6.3.49, 3.6.3.5, 3.6.3.50, 3.6.3.51, 3.6.3.52, 3.6.3.53, 3.6.3.54, 3.6.3.6, 3.6.3.7, 3.6.3.8, 3.6.3.9, 3.6.4.1, 3.6.4.10, 3.6.4.11, 3.6.4.12, 3.6.4.13, 3.6.4.2, 3.6.4.3, 3.6.4.4, 3.6.4.5, 3.6.4.6, 3.6.4.7, 3.6.4.8, 3.6.4.9), encoded by k141_115_56 or k141_121_108.
- ATP + H2O → ADP + H+ + Phosphate in the cytosol. ATP maintenance requirement (EC 3.6.1.15, 3.6.1.3, 3.6.1.5), no gene assigned.
Subsystem: Biomass and maintenance functions

- 5-Carboxy-2-oxohept-3-enedioate + H+ → 2-Hydroxyhepta-2-4-dienedioate + CO2 in the cytosol. OPET decarboxylase, encoded by k141_8_51.
Subsystem: Aromatic Acid Breakdown

- H+ + Lipoamide + Pyruvate → S-Acetyldihydrolipoamide + CO2 in the cytosol. Pyruvate dehydrogenase (lipoamide) (EC 1.2.4.1), encoded by k141_26_29.
- S-Acetyldihydrolipoamide + CoA ⇌ Acetyl-CoA + Dihydrolipoamide in the cytosol. Pyruvate dehydrogenase (dihydrolipoamide) reversible (EC 2.3.1.12, 2.3.1.168), encoded by k141_26_29.
Subsystem: Gluconeogenesis

- H2O + O2 + Phenethylamine → Hydrogen peroxide + Ammonium + Phenylacetaldehyde in the cytosol. Phenethylamine oxidase (EC 1.4.3.21, 1.4.3.22, 1.4.3.4, 1.4.3.6), no gene assigned.
Subsystem: Phenylalanine metabolism

- H2O + Phenethylamine + Pyrroloquinoline-quinone → Ammonium + Phenylacetaldehyde + Reduced pyrroloquinoline-quinone in the periplasm. Phenethylamine pqq  oxidoreductase  deaminating, no gene assigned.
Subsystem: Aromatic Compounds Degradation, Phenylacetyl CoA Catabolom

- 47 GDP + Polyphosphate 50 → 47 GTP + Inorganic triphosphate in the cytosol. Polyphosphate utilization  GDP dependent, encoded by k141_62_5.
- 47 ATP + Inorganic triphosphate ⇌ 47 ADP + Polyphosphate 50 in the cytosol. Polyphosphate kinase  PolyP synthesis, encoded by k141_62_5.
Subsystem: Inorganic polyphosphates metabolism

- D-4'-Phosphopantothenate + ATP + L-Cysteine → N-((R)-4-Phosphopantothenoyl)-L-cysteine + AMP + H+ + Diphosphate in the cytosol. 4'-Phosphopantothenate:L-cysteine ligase (EC 6.3.2.5), encoded by k141_73_149.
Subsystem: CoA Biosynthesis

- Alpha-D-Ribose 5-phosphate + Uracil → H2O + Pseudouridine 5 phosphate in the cytosol. Pseudouridylate synthase, encoded by k141_124_40.
Subsystem: Translation

- O2 + Pyridoxine → Hydrogen peroxide + Pyridoxal in the cytosol. Pyridoxine oxidase (EC 1.1.3.12, 1.4.3.5), encoded by k141_110_66.
Subsystem: Vitamin B6 metabolism

- 2 Hydrogen peroxide + Pyridoxamine → 2 H2O + Ammonium + 0.5 O2 + Pyridoxal in the cytosol. Pyridoxal oxidase (EC 1.4.3.5), encoded by k141_110_66.
Subsystem: Pyridoxine Metabolism

- H2O + Raffinose → D-Fructose + Melibiose in the cytosol. Raffinose hydrolyzing enzyme (EC 3.2.1.26), encoded by k141_16_5 or k141_38_5.
Subsystem: Raffinose Metabolism

- D-Fructose 6-phosphate + UDPglucose → H+ + Sucrose 6-phosphate + UDP in the cytosol. Sucrose phosphate synthase (EC 2.4.1.14), encoded by k141_83_95.
Subsystem: Glycogen and sucrose metabolism

- Fumarate [extracellular space] + Succinate [cytosol] ⇌ Fumarate [cytosol] + Succinate [extracellular space]. Succinate:fumarate antiporter, encoded by k141_55_7.
Subsystem: FUM transport

- L-Cysteine + 1-deoxy-D-xylulose + L-Tyrosine → 4-Hydroxy-benzyl alcohol + 4-Methyl-5-(2-hydroxyethyl)-thiazole + CO2 + H2O + 2 H+ + Ammonium + Pyruvate in the cytosol. THZSN, encoded by k141_2_4.
Subsystem: Thiamin Biosynthesis

- 2-Oxoglutarate + L-Tryptophan ⇌ L-Glutamate + Indolepyruvate in the cytosol. Tryptophan transaminase (EC 2.6.1.27), encoded by k141_122_39 or k141_44_73 or k141_73_33 or k141_77_11 or k141_8_101.
Subsystem: Tryptophan metabolism

- H2O + UDP-N-acetyl-D-glucosamine ⇌ N-Acetyl-D-mannosamine + H+ + UDP in the cytosol. UDP-N-acetyl-D-glucosamine 2-epimerase (Hydrolysis) (EC 3.2.1.183, 5.1.3.14, 5.1.3.7), encoded by k141_24_6 or k141_54_104 or k141_76_20 or k141_83_173 or k141_83_71.
- UDP-N-acetyl-D-glucosamine ⇌ UDP-N-acetyl-D-galactosamine in the cytosol. UDP-N-acetylglucosamine 4-epimerase (EC 5.1.3.2, 5.1.3.7), encoded by k141_103_66 or k141_83_173.
Subsystem: Aminosugar metabolism